Retinol metabolism in Homo sapiens
Subsystem of blankName (saracardoso/Metabolic_Models), a genome-scale metabolic model of Homo sapiens. It holds 63 reactions and 99 genes.

1. MAR06632, EC 1.1.1.300
   NADP+ + retinol → H+ + NADPH + retinal  (endoplasmic reticulum)
   Genes: RDH11 or DHRS9 or RDH8 or RDH10 or RDH12 or DHRS3 Closed in the default model.

2. MAR06647, EC 1.2.1.36
   H2O + NAD+ + retinal → 2 H+ + NADH + retinoate  (endoplasmic reticulum)
   Genes: ALDH1A2 or ALDH1A1 Closed in the default model.

3. MAR06658, EC 1.14.14.1
   H+ + NADPH + O2 + retinoate → 18-hydroxy-all-trans-retinoate + H2O + NADP+  (endoplasmic reticulum)
   Genes: CYP3A43 or CYP2D6 or CYP3A5 or CYP2C18 or CYP2E1 or CYP2J2 or CYP19A1 or CYP1B1 or CYP2C9 or CYP2C8 or CYP1A1 or CYP1A2 or CYP4B1 or CYP2U1 or CYP3A4 or CYP3A7 or CYP2C19 or CYP2S1 or CYP4F11 or CYP4Z1 or CYP4F12 or CYP4X1 or CYP4F8 or CYP2B6 or CYP2F1 or CYP2A13 or CYP2A7 or CYP2A6
   Evidence: PMID 12091498, 10823918

4. MAR06660
   9-cis-retinoate ⇌ retinoate  (endoplasmic reticulum)
   Evidence: PMID 9647871

5. MAR06662
   13-cis-retinoate ⇌ retinoate  (endoplasmic reticulum)
   Evidence: PMID 9647871

6. MAR06701, EC 1.14.-.-
   H+ + NADPH + O2 + retinoate → 4-hydroxy-all-trans-retinoate + H2O + NADP+  (endoplasmic reticulum)
   Genes: CYP26A1

7. MAR06703, EC 1.14.-.-
   4-hydroxy-all-trans-retinoate + H+ + NADPH + O2 → 4-oxo-all-trans-retinoate + 2 H2O + NADP+  (endoplasmic reticulum)
   Genes: CYP26B1

8. MAR08713, EC 2.4.1.17
   retinoate + UDP-glucuronate → retinoyl-glucuronide + UDP  (endoplasmic reticulum)
   Genes: UGT1A1 or UGT1A8 or UGT1A10

9. MAR06649, EC 1.14.14.1
   H+ + NADPH + O2 + retinal → 4-OH-retinal + H2O + NADP+  (endoplasmic reticulum)
   Genes: CYP1A2
   Evidence: PMID 9647871

10. MAR06650
   retinal → 9-cis-retinal  (endoplasmic reticulum)
   Genes: RBP2 or RBP1
   Evidence: PMID 9647871 Closed in the default model.

11. MAR06652, EC 1.2.1.36
   9-cis-retinal + H2O + NAD+ ⇌ 9-cis-retinoate + 2 H+ + NADH  (endoplasmic reticulum)
   Genes: ALDH1A2 or ALDH1A1
   Evidence: PMID 11007799, 11279029, 10559215

12. MAR06665, EC 1.14.-.-
   9-cis-retinoate + NADPH + O2 → 4-oxo-9-cis-retinoate + H+ + H2O + NADP+  (endoplasmic reticulum)
   Genes: CYP26B1
   Evidence: PMID 12091498, 10823918

13. MAR06669, EC 2.4.1.17
   4-oxo-9-cis-retinoate + UDP-glucuronate → 4-oxo-9-cis-retinoyl-beta-glucuronide + UDP  (endoplasmic reticulum)
   Genes: UGT2B10 or UGT2A3 or UGT2B28 or UGT3A1 or UGT2B4 or UGT1A6 or UGT3A2 or UGT2B7 or UGT2A1 or UGT2B15 or UGT2B17 or UGT2B11 or UGT1A5 or UGT1A9 or UGT1A1 or UGT1A8 or UGT1A10 or UGT1A3 or UGT1A7 or UGT1A4
   Evidence: PMID 8295481

14. MAR06654, EC 1.14.14.1
   9-cis-retinal + H+ + NADPH + O2 → 4-OH-9-cis-retinal + H2O + NADP+  (endoplasmic reticulum)
   Genes: CYP1A2
   Evidence: PMID 9647871

15. MAR06656, EC 1.14.14.1
   4-OH-9-cis-retinal + H+ + NADPH + O2 → 4-oxo-9-cis-retinal + 2 H2O + NADP+  (endoplasmic reticulum)
   Genes: CYP1A2

16. MAR06673
   13-cis-retinal ⇌ retinal  (endoplasmic reticulum)
   Evidence: PMID 9647871

17. MAR06633, EC 1.1.1.1, 1.1.1.105
   NAD+ + retinol → H+ + NADH + retinal  (endoplasmic reticulum)
   Genes: HSD17B6 or RDH5 or ADHFE1 or SDR16C5 or ADH6 or ADH1A or ADH7 or ADH1B or ADH5 or ADH4 or ADH1C

18. MAR06636, EC 3.1.1.1, 3.1.1.3
   H2O + retinyl-ester → H+ + retinol + fatty acid pool  (cytosol)
   Genes: PNPLA4 or LIPE or PNPLA3 or LIPG or AADAC or DAGLA or RBP4 or CES5A or DAGLB or LIPC or CEL or CES3 or CES2 or PNLIP or PNPLA2 or LIPF or PNLIPRP1 or CES1 or PNLIPRP3 or PNLIPRP2 Closed in the default model.

19. MAR06630, EC 1.1.1.300
   NADP+ + retinol → H+ + NADPH + retinal  (cytosol)
   Genes: RDH11 or DHRS9 or RDH8 or RDH10 or RDH12 or DHRS3 Closed in the default model.

20. MAR06646, EC 1.2.1.36
   H2O + NAD+ + retinal → 2 H+ + NADH + retinoate  (cytosol)
   Genes: ALDH1A2 or ALDH1A1 Closed in the default model.

21. MAR06657, EC 1.14.14.1
   H+ + NADPH + O2 + retinoate → 18-hydroxy-all-trans-retinoate + H2O + NADP+  (cytosol)
   Genes: CYP3A43 or CYP2D6 or CYP3A5 or CYP2C18 or CYP2E1 or CYP2J2 or CYP19A1 or CYP1B1 or CYP2C9 or CYP2C8 or CYP1A1 or CYP1A2 or CYP4B1 or CYP2U1 or CYP3A4 or CYP3A7 or CYP2C19 or CYP2S1 or CYP4F11 or CYP4Z1 or CYP4F12 or CYP4X1 or CYP4F8 or CYP2B6 or CYP2F1 or CYP2A13 or CYP2A7 or CYP2A6
   Evidence: PMID 12091498, 10823918

22. MAR06659
   9-cis-retinoate ⇌ retinoate  (cytosol)
   Evidence: PMID 9647871

23. MAR06661
   13-cis-retinoate ⇌ retinoate  (cytosol)
   Genes: GSTM1
   Evidence: PMID 9647871

24. MAR06700, EC 1.14.-.-
   H+ + NADPH + O2 + retinoate → 4-hydroxy-all-trans-retinoate + H2O + NADP+  (cytosol)
   Genes: CYP26A1

25. MAR06702, EC 1.14.-.-
   4-hydroxy-all-trans-retinoate + H+ + NADPH + O2 → 4-oxo-all-trans-retinoate + 2 H2O + NADP+  (cytosol)
   Genes: CYP26B1

26. MAR08698
   2 H+ + NADPH + retinoate → H2O + NADP+ + retinal  (cytosol) Closed in the default model.

27. MAR06648, EC 1.14.14.1
   H+ + NADPH + O2 + retinal → 4-OH-retinal + H2O + NADP+  (cytosol)
   Genes: CYP1A2
   Evidence: PMID 9647871

28. MAR06651
   retinal → 11-cis-retinal  (cytosol)
   Genes: RBP2 or RBP1 Closed in the default model.

29. MAR06638, EC 1.1.1.105
   11-cis-retinal + H+ + NADH → 11-cis-retinol + NAD+  (cytosol)
   Genes: HSD17B6 or RDH5 or RDH16 or RLBP1 or DHRS4 or SDR16C5 or DHRS4L2 or RBP3 Closed in the default model.

30. MAR08711
   11-cis-retinol ⇌ retinol  (cytosol)

31. MAR06631, EC 1.1.1.1, 1.1.1.105
   NAD+ + retinol → H+ + NADH + retinal  (cytosol)
   Genes: HSD17B6 or RDH5 or ADHFE1 or SDR16C5 or ADH6 or ADH1A or ADH7 or ADH1B or ADH5 or ADH4 or ADH1C Closed in the default model.

32. MAR06672
   13-cis-retinal ⇌ retinal  (cytosol)
   Evidence: PMID 9647871

33. MAR06690
   APE + H+ + H2O ⇌ PE-LD pool + retinal  (cytosol)

34. MAR06691
   A2PE-H2 + H2O ⇌ APE + H+ + retinal  (cytosol)

35. MAR08702
   9-cis-retinal ⇌ retinal  (cytosol)

36. MAR06634, EC 1.14.-.-
   NADPH + O2 + retinol → 4-oxoretinol + H+ + H2O + NADP+  (cytosol)
   Genes: CYP26A1

37. MAR06641, EC 1.14.-.-
   H+ + NADPH + O2 + retinol → 4-hydroxyvitamin A1 + H2O + NADP+  (cytosol)
   Genes: CYP26B1
   Evidence: PMID 9581846

38. MAR06643
   retinol → 9-cis-retinol  (cytosol)
   Genes: RBP2 or RBP1

39. MAR06645
   retinol → 13-cis-retinol  (cytosol)
   Genes: RBP2 or RBP1

40. MAR08710, EC 1.1.1.315
   13-cis-retinal + H+ + NADH ⇌ 13-cis-retinol + NAD+  (cytosol)
   Genes: RDH5

41. MAR08709, EC 1.1.1.105
   11-cis-retinal + H+ + NADPH → 11-cis-retinol + NADP+  (cytosol)
   Genes: HSD17B6 or RDH5 or RDH16 or RLBP1 or DHRS4 or SDR16C5 or DHRS4L2 or RBP3 Closed in the default model.

42. MAR08700
   H+ + NADPH + O2 + retinoate → 4-hydroxyretinoic acid + H2O + NADP+  (cytosol)
   Genes: CYP2J2 or CYP2C9 or CYP2C8 Closed in the default model.

43. MAR06637, EC 3.1.1.64
   H2O + retinyl-ester → 11-cis-retinol + H+ + fatty acid pool  (cytosol)
   Genes: RPE65 Closed in the default model.

44. MAR06642, EC 1.14.-.-
   H+ + NADPH + O2 + retinol → 4-hydroxyvitamin A1 + H2O + NADP+  (endoplasmic reticulum)
   Genes: CYP26B1
   Evidence: PMID 9581846

45. MAR06644, EC 1.1.1.105
   9-cis-retinal + H+ + NADH → 9-cis-retinol + NAD+  (cytosol)
   Genes: HSD17B6 or RDH5 or RDH16 or RLBP1 or DHRS4 or SDR16C5 or DHRS4L2 or RBP3 Closed in the default model.

46. MAR06653, EC 1.14.14.1
   9-cis-retinal + H+ + NADPH + O2 → 4-OH-9-cis-retinal + H2O + NADP+  (cytosol)
   Genes: CYP1A2
   Evidence: PMID 9647871

47. MAR06655, EC 1.14.14.1
   4-OH-9-cis-retinal + H+ + NADPH + O2 → 4-oxo-9-cis-retinal + 2 H2O + NADP+  (cytosol)
   Genes: CYP1A2

48. MAR06664, EC 1.14.-.-
   9-cis-retinoate + NADPH + O2 → 4-oxo-9-cis-retinoate + H+ + H2O + NADP+  (cytosol)
   Genes: CYP26B1
   Evidence: PMID 12091498, 10823918

49. MAR06668, EC 2.4.1.17
   4-oxo-9-cis-retinoate + UDP-glucuronate ⇌ 4-oxo-9-cis-retinoyl-beta-glucuronide + UDP  (cytosol)
   Genes: UGT2B10 or UGT2A3 or UGT2B28 or UGT3A1 or UGT2B4 or UGT1A6 or UGT3A2 or UGT2B7 or UGT2A1 or UGT2B15 or UGT2B17 or UGT2B11 or UGT1A5 or UGT1A9 or UGT1A1 or UGT1A8 or UGT1A10 or UGT1A3 or UGT1A7 or UGT1A4
   Evidence: PMID 8295481

50. MAR06674, EC 1.2.1.36
   13-cis-retinal + H2O + NAD+ → 2 H+ + NADH + retinoate  (endoplasmic reticulum)
   Genes: ALDH1A2 or ALDH1A1
   Evidence: PMID 10559215 Closed in the default model.

51. MAR06675, EC 1.2.1.36
   13-cis-retinal + H2O + NAD+ → 13-cis-retinoate + 2 H+ + NADH  (cytosol)
   Genes: ALDH1A2 or ALDH1A1
   Evidence: PMID 10559215, 11007799 Closed in the default model.

52. MAR06679, EC 2.4.1.17
   13-cis-retinoate + UDP-glucuronate → 13-cis-retinoyl-glucuronide + UDP  (cytosol)
   Genes: UGT2B10 or UGT2A3 or UGT2B28 or UGT3A1 or UGT2B4 or UGT1A6 or UGT3A2 or UGT2B7 or UGT2A1 or UGT2B15 or UGT2B17 or UGT2B11 or UGT1A5 or UGT1A9 or UGT1A1 or UGT1A8 or UGT1A10 or UGT1A3 or UGT1A7 or UGT1A4
   Evidence: PMID 10702251

53. MAR06687, EC 1.14.-.-
   13-cis-retinoate + H+ + NADPH + O2 → 5,8-epoxy-13-cis-retinoate + H2O + NADP+  (cytosol)
   Genes: CYP26B1
   Evidence: PMID 11221542

54. MAR06676, EC 1.2.1.36
   13-cis-retinal + H2O + NAD+ ⇌ 13-cis-retinoate + 2 H+ + NADH  (endoplasmic reticulum)
   Genes: ALDH1A2 or ALDH1A1
   Evidence: PMID 10559215, 11007799

55. MAR06680, EC 2.4.1.17
   13-cis-retinoate + UDP-glucuronate → 13-cis-retinoyl-beta-D-glucuronide + UDP  (endoplasmic reticulum)
   Genes: UGT2B10 or UGT2A3 or UGT2B28 or UGT3A1 or UGT2B4 or UGT1A6 or UGT3A2 or UGT2B7 or UGT2A1 or UGT2B15 or UGT2B17 or UGT2B11 or UGT1A5 or UGT1A9 or UGT1A1 or UGT1A8 or UGT1A10 or UGT1A3 or UGT1A7 or UGT1A4
   Evidence: PMID 10702251

56. MAR06682, EC 1.14.-.-
   13-cis-retinoate + H+ + NADPH + O2 → 4-oxo-13-cis-retinoate + H2O + NADP+  (endoplasmic reticulum)
   Genes: CYP26B1
   Evidence: PMID 12091498, 10823918

57. MAR08717, EC 2.4.1.17
   13-cis-retinoate + UDP-glucuronate → 13-cis-retinoyl-glucuronide + UDP  (endoplasmic reticulum)
   Genes: UGT1A1 or UGT1A8 or UGT1A10 Closed in the default model.

58. MAR06677, EC 1.14.-.-
   13-cis-retinal + H+ + NADPH + O2 → 4-OH-13-cis-retinal + H2O + NADP+  (cytosol)
   Genes: CYP26A1
   Evidence: PMID 9647871

59. MAR06678, EC 1.14.-.-
   13-cis-retinal + H+ + NADPH + O2 → 4-OH-13-cis-retinal + H2O + NADP+  (endoplasmic reticulum)
   Genes: CYP26A1
   Evidence: PMID 9647871

60. MAR06692
   A2PE-H2 + FAD ⇌ A2PE + FADH2  (cytosol)

61. MAR06693
   A2PE + H2O ⇌ H+ + N-retinylidene-N-retinylethanolamine + phosphatidate-LD-PE pool  (cytosol)

62. MAR08697, EC 3.1.6.14
   beta-carotene + O2 → 2 retinal  (cytosol)
   Genes: BCO1

63. MAR08699
   13-cis-retinal + H2O + NADP+ → 13-cis-retinoate + 2 H+ + NADPH  (cytosol) Closed in the default model.